A KEGG organism pathway
Organism: Chlamydia pneumoniae J138 (Prokaryotes > Bacteria > Chlamydiota > Chlamydia)
Projected from a reference pathway through KEGG orthologs, so not all of it need apply to this organism.

Reaction sequence 1:
1) Glycerone phosphate <=> D-Glyceraldehyde 3-phosphate. D-Glyceraldehyde 3-phosphate <=> Glycerone phosphate (R01015, EC 5.3.1.1). Catalysed by triosephosphate isomerase (TIM): tpiS.
2) D-Glyceraldehyde 3-phosphate <=> 3-Phospho-D-glyceroyl phosphate. D-Glyceraldehyde 3-phosphate + Orthophosphate + NAD+ <=> 3-Phospho-D-glyceroyl phosphate + NADH + H+ (R01061, EC 1.2.1.12). Catalysed by glyceraldehyde 3-phosphate dehydrogenase (phosphorylating): gapA.
3) 3-Phospho-D-glyceroyl phosphate <=> 3-Phospho-D-glycerate. ATP + 3-Phospho-D-glycerate <=> ADP + 3-Phospho-D-glyceroyl phosphate (R01512, EC 2.7.2.3). Catalysed by phosphoglycerate kinase: pgk.
4) 3-Phospho-D-glycerate <=> 2-Phospho-D-glycerate. 2-Phospho-D-glycerate <=> 3-Phospho-D-glycerate (R01518, EC 5.4.2.11). Catalysed by 2,3-bisphosphoglycerate-dependent phosphoglycerate mutase: pgmA.
5) 2-Phospho-D-glycerate <=> Phosphoenolpyruvate. 2-Phospho-D-glycerate <=> Phosphoenolpyruvate + H2O (R00658, EC 4.2.1.11). Catalysed by enolase 1/2/3: eno.
6) Phosphoenolpyruvate => Pyruvate. ATP + Pyruvate <=> ADP + Phosphoenolpyruvate (R00200, EC 2.7.1.40). Catalysed by pyruvate kinase: pyk.

Reaction sequence 2:
1) Pyruvate + Thiamin diphosphate => 2-(alpha-Hydroxyethyl)thiamine diphosphate. Pyruvate + Thiamin diphosphate <=> 2-(alpha-Hydroxyethyl)thiamine diphosphate + CO2 (R00014, EC 1.2.4.1). Catalysed by pyruvate dehydrogenase E1 component subunit alpha: pdhA; pyruvate dehydrogenase E1 component subunit beta: pdhB.
2) 2-(alpha-Hydroxyethyl)thiamine diphosphate + Enzyme N6-(lipoyl)lysine <=> [Dihydrolipoyllysine-residue acetyltransferase] S-acetyldihydrolipoyllysine + Thiamin diphosphate (R03270, EC 1.2.4.1). Catalysed by pyruvate dehydrogenase E1 component subunit alpha: pdhA; pyruvate dehydrogenase E1 component subunit beta: pdhB.
3) [Dihydrolipoyllysine-residue acetyltransferase] S-acetyldihydrolipoyllysine <=> Acetyl-CoA + Enzyme N6-(dihydrolipoyl)lysine. Acetyl-CoA + Enzyme N6-(dihydrolipoyl)lysine <=> CoA + [Dihydrolipoyllysine-residue acetyltransferase] S-acetyldihydrolipoyllysine (R02569, EC 2.3.1.12). Catalysed by pyruvate dehydrogenase E2 component (dihydrolipoyllysine-residue acetyltransferase): pdhC.
Alternative to steps 1-3: Pyruvate => Acetyl-CoA. Pyruvate + CoA + NAD+ <=> Acetyl-CoA + CO2 + NADH + H+ (R00209, EC 1.2.1.104). Catalysed by pyruvate dehydrogenase E1 component subunit alpha: pdhA; pyruvate dehydrogenase E1 component subunit beta: pdhB; dihydrolipoyl dehydrogenase: lpdA; pyruvate dehydrogenase E2 component (dihydrolipoyllysine-residue acetyltransferase): pdhC.
4) Enzyme N6-(dihydrolipoyl)lysine <=> Enzyme N6-(lipoyl)lysine. Enzyme N6-(dihydrolipoyl)lysine + NAD+ <=> Enzyme N6-(lipoyl)lysine + NADH + H+ (R07618, EC 1.8.1.4). Catalysed by dihydrolipoyl dehydrogenase: lpdA.

Reaction sequence 3 (genes listed for only part of it):
1) alpha-D-Glucose => alpha-D-Glucose 6-phosphate. Reaction R01786 or R02189 or R09085. No gene is listed for this step.
2) alpha-D-Glucose 6-phosphate <=> D-Fructose 6-phosphate (R13199, EC 5.3.1.9). Catalysed by glucose-6-phosphate isomerase: pgi.
3) D-Fructose 6-phosphate => D-Fructose 1,6-bisphosphate. ATP + D-Fructose 6-phosphate <=> ADP + D-Fructose 1,6-bisphosphate (R00756, EC 2.7.1.11). Catalysed by 6-phosphofructokinase 1: pfkA_2.
4) D-Fructose 1,6-bisphosphate <=> Glycerone phosphate + D-Glyceraldehyde 3-phosphate (R01068, EC 4.1.2.13). Catalysed by fructose-bisphosphate aldolase, class I: dhnA.
5) Glycerone phosphate <=> D-Glyceraldehyde 3-phosphate. Reaction R01015 (tpiS), as in step 1 of reaction sequence 1.
6) D-Glyceraldehyde 3-phosphate <=> 3-Phospho-D-glyceroyl phosphate. Reaction R01061 (gapA), as in step 2 of reaction sequence 1.
7) 3-Phospho-D-glyceroyl phosphate <=> 3-Phospho-D-glycerate. Reaction R01512 (pgk), as in step 3 of reaction sequence 1.
8) 3-Phospho-D-glycerate <=> 2-Phospho-D-glycerate. Reaction R01518 (pgmA), as in step 4 of reaction sequence 1.
9) 2-Phospho-D-glycerate <=> Phosphoenolpyruvate. Reaction R00658 (eno), as in step 5 of reaction sequence 1.
10) Phosphoenolpyruvate => Pyruvate. Reaction R00200 (pyk), as in step 6 of reaction sequence 1.

Reaction sequence 4 (genes listed for only part of it):
1) Oxaloacetate => Phosphoenolpyruvate. GTP + Oxaloacetate <=> GDP + Phosphoenolpyruvate + CO2 (R00431, EC 4.1.1.32). Catalysed by phosphoenolpyruvate carboxykinase (GTP): pckA. Alternatively: ITP + Oxaloacetate <=> IDP + Phosphoenolpyruvate + CO2 (R00726, EC 4.1.1.32). Catalysed by phosphoenolpyruvate carboxykinase (GTP): pckA.
2) Phosphoenolpyruvate <=> 2-Phospho-D-glycerate. Reaction R00658 (eno), as in step 5 of reaction sequence 1.
3) 2-Phospho-D-glycerate <=> 3-Phospho-D-glycerate. Reaction R01518 (pgmA), as in step 4 of reaction sequence 1.
4) 3-Phospho-D-glycerate <=> 3-Phospho-D-glyceroyl phosphate. Reaction R01512 (pgk), as in step 3 of reaction sequence 1.
5) 3-Phospho-D-glyceroyl phosphate <=> D-Glyceraldehyde 3-phosphate. Reaction R01061 (gapA), as in step 2 of reaction sequence 1.
6) D-Glyceraldehyde 3-phosphate <=> Glycerone phosphate. Reaction R01015 (tpiS), as in step 1 of reaction sequence 1.
7) Glycerone phosphate + D-Glyceraldehyde 3-phosphate <=> D-Fructose 1,6-bisphosphate. Reaction R01068 (dhnA), as in step 4 of reaction sequence 3.
8) D-Fructose 1,6-bisphosphate => D-Fructose 6-phosphate. Reaction R00762. No gene is listed for this step.

Further reactions:
alpha-D-Glucose 6-phosphate <=> beta-D-Glucose 6-phosphate (R02739, EC 5.3.1.9). Catalysed by glucose-6-phosphate isomerase: pgi.
alpha-D-Glucose 6-phosphate <=> beta-D-Fructose 6-phosphate (R02740, EC 5.3.1.9). Catalysed by glucose-6-phosphate isomerase: pgi.
D-Fructose 6-phosphate <=> D-Fructose 1,6-bisphosphate. Diphosphate + D-Fructose 6-phosphate <=> Orthophosphate + D-Fructose 1,6-bisphosphate (R00764, EC 2.7.1.90). Catalysed by diphosphate-dependent phosphofructokinase: pfkA_1.

Name of this pathway: Glycolysis / Gluconeogenesis - Chlamydia pneumoniae J138
KEGG pathway cpj00010
Class: Metabolism > Carbohydrate metabolism

Modules complete in this genome:
Glycolysis, core module involving three-carbon compounds (M00002)
Pyruvate oxidation, pyruvate => acetyl-CoA (M00307)
